One carbon pool by folate in Gardnerella vaginalis
Subsystem of 2702.468 (emmamglass/bacterialvaginosis_interactions), a genome-scale metabolic model of Gardnerella vaginalis. It holds 13 reactions and 8 genes.
The model file names no subsystems; reactions are grouped by the subsystem or pathway that their identifiers have in BiGG, VMH, KEGG or MetaCyc, so a group may be only a fragment of its pathway.
Gene identifiers with a prefix, such as gva:HMPREF0424_0405, appear to be sequence matches in KEGG and can belong to other species.

1. 5,6,7,8-Tetrahydrofolate:Nadp+ Oxidoreductase, EC 1.5.1.3
   Folate + 2 NADPH + 2 H+ ⇌ Tetrahydrofolate + 2 NADP  (cytosol)
   Genes: gva:HMPREF0424_0405

2. 5,6,7,8-tetrahydrofolate:NADP+ oxidoreductase, EC 1.5.1.3
   NADP + Tetrahydrofolate ⇌ NADPH + H+ + Dihydrofolate  (cytosol)
   Genes: gva:HMPREF0424_0405

3. Dihydrofolate:NAD+ oxidoreductase, EC 1.5.1.3
   Dihydrofolate + NAD ⇌ NADH + H+ + Folate  (cytosol)
   Genes: gva:HMPREF0424_0405

4. 5,6,7,8-Tetrahydrofolate:NAD+ oxidoreductase, EC 1.5.1.3
   2 NAD + Tetrahydrofolate ⇌ 2 NADH + 2 H+ + Folate  (cytosol)
   Genes: gva:HMPREF0424_0405

5. Dihydrofolate:NADP+ oxidoreductase, EC 1.5.1.3
   NADP + Dihydrofolate ⇌ NADPH + H+ + Folate  (cytosol)
   Genes: gva:HMPREF0424_0405

6. 5,6,7,8-Tetrahydrofolate:NAD+ oxidoreductase, EC 1.5.1.3
   NADH + H+ + Dihydrofolate ⇌ NAD + Tetrahydrofolate  (cytosol)
   Genes: gva:HMPREF0424_0405

7. 10-Formyltetrahydrofolate:L-methionyl-tRNA N-formyltransferase, EC 2.1.2.9
   10-Formyltetrahydrofolate + L-Methionyl-tRNA ⇌ N-Formylmethionyl-tRNA + H+ + Tetrahydrofolate  (cytosol)
   Genes: gva:HMPREF0424_0899 or tmr:Tmar_0918 or exm:U719_10860

8. Formate--Tetrahydrofolate Ligase, EC 6.3.4.3
   Formate + ATP + Tetrahydrofolate ⇌ ADP + Phosphate + 10-Formyltetrahydrofolate  (cytosol)
   Genes: gva:HMPREF0424_1261

9. Methenyltetrahydrofolate Cyclohydrolase, EC 3.5.4.9
   H+ + 10-Formyltetrahydrofolate ⇌ 5-10-Methenyltetrahydrofolate + H2O  (cytosol)
   Genes: gva:HMPREF0424_0600

10. Methylenetetrahydrofolate Dehydrogenase (Nadp+), EC 1.5.1.5
   NADPH + 5-10-Methenyltetrahydrofolate ⇌ NADP + 5-10-Methylenetetrahydrofolate  (cytosol)
   Genes: gva:HMPREF0424_0600

11. 5-Methyltetrahydrofolate:Nad+ Oxidoreductase, EC 1.5.1.20
   NADH + H+ + 5-10-Methylenetetrahydrofolate ⇌ NAD + 5-Methyltetrahydrofolate  (cytosol)
   Genes: gva:HMPREF0424_0933

12. 5,10-methylenetetrahydrofolate reductase (FADH)-(NADP), EC 1.5.1.20
   NADPH + H+ + 5-10-Methylenetetrahydrofolate ⇌ NADP + 5-Methyltetrahydrofolate  (cytosol)
   Genes: gva:HMPREF0424_0933

13. N2-Formyl-N1-(5-phospho-D-ribosyl)glycinamide formyltransferase, EC 2.1.2.2
   2 H+ + Tetrahydrofolate + N-Formyl-GAR ⇌ H2O + 5-10-Methenyltetrahydrofolate + GAR  (cytosol)
   Genes: gva:HMPREF0424_1029